AGORA2 Sarcina nov ERR1022468, a genome-scale metabolic model of Sarcina nov ERR1022468: subsystems with one or two reactions

Aminobenzoate degradation
- 4-nitrophenyl phosphate(2-) + Water => proton + hydrogenphosphate + 4-Hydroxynitrobenzene, p-Nitrophenol in the cytosol. 4-Nitrophenyl phosphate phosphohydrolase (EC 3.1.3.1, 3.1.3.2, 3.1.3.41), encoded by ERR1022468.contigs.RAST.CDS.534.
- Benzamide + Water => benzoate + Ammonium in the cytosol. Acylamide aminohydrolase (EC 3.5.1.4), encoded by ERR1022468.contigs.RAST.CDS.2457.

Biotin metabolism
- Holocarboxylase (biotin covalent bound to Lys residue of apoC) + ATP + Bicarbonate => ADP + Carboxybiotin-carboxyl-carrier protein + proton + hydrogenphosphate in the cytosol. biotin-carboxyl-carrier-protein:carbon-dioxide ligase (ADP-forming), encoded by ERR1022468.contigs.RAST.CDS.3408 and ERR1022468.contigs.RAST.CDS.3406 and unknown gene and ERR1022468.contigs.RAST.CDS.1642.

Benzoate degradation
- 2-Carboxy-2,5-dihydro-5-oxofuran-2-acetate + proton => 5-Oxo-4,5-dihydrofuran-2-acetate + Carbon dioxide in the cytosol. 4-carboxymuconolactone decarboxylase (EC 4.1.1.44), encoded by ERR1022468.contigs.RAST.CDS.1694 or ERR1022468.contigs.RAST.CDS.1695.

Sulfur metabolism
- 3 Oxidized ferredoxin + 3 Water + Hydrogen sulfide <=> 3 Reduced ferredoxin + 2 proton + Sulfite in the cytosol. Sulfite reductase (ferredoxin) (EC 1.8.7.1), encoded by ERR1022468.contigs.RAST.CDS.2525.
- proton + Nicotinamide adenine dinucleotide phosphate - reduced + Oxidized thioredoxin <=> Nicotinamide adenine dinucleotide phosphate + Reduced thioredoxin in the cytosol. Thioredoxin reductase (EC 1.8.1.9), encoded by ERR1022468.contigs.RAST.CDS.382.

Nucleotide sugar metabolism
- dTTP + D-Glucose 1-phosphate + proton => dTDP-glucose(2-) + Diphosphate in the cytosol. Glucose-1-Phosphate Thymidylyltransferase (EC 2.7.7.24), encoded by ERR1022468.contigs.RAST.CDS.1520.
- dTDP-glucose(2-) => dTDP-4-dehydro-6-deoxy-alpha-D-glucose(2-) + Water in the cytosol. DTDPglucose 4, 6-Dehydratase (EC 4.2.1.46), encoded by ERR1022468.contigs.RAST.CDS.1517.

Lipopolysaccharide biosynthesis
- hydrogenphosphate + Sucrose <=> D-Fructose + D-Glucose 1-phosphate in the cytosol. Glucosyltransferase IV, reversible (EC 2.4.1.-), encoded by ERR1022468.contigs.RAST.CDS.3579.
- dTDP-4-dehydro-6-deoxy-L-mannose(2-) + proton + Nicotinamide adenine dinucleotide phosphate - reduced <=> dTDP-L-rhamnose + Nicotinamide adenine dinucleotide phosphate in the cytosol. dTDP-4-dehydrorhamnose reductase, reversible (EC 1.1.1.133), encoded by ERR1022468.contigs.RAST.CDS.1518.

tRNA Charging
- L-Glutamyl-tRNA(Glu) + proton + Nicotinamide adenine dinucleotide phosphate - reduced => L-Glutamate 1-semialdehyde + Nicotinamide adenine dinucleotide phosphate + tRNA (Glu) in the cytosol. glutamyl-tRNA reductase (EC 1.2.1.70), encoded by ERR1022468.contigs.RAST.CDS.3031.
- ATP + L-glutamate + tRNA (Glu) => AMP + L-Glutamyl-tRNA(Glu) + Diphosphate in the cytosol. Glutamyl-tRNA synthetase (EC 6.1.1.17), encoded by ERR1022468.contigs.RAST.CDS.975.

Tetrahydrobiopterin metabolism
- GTP + Water => 7,8-dihydroneopterin 3-triphosphate(4-) + Formate + proton in the cytosol. GTP Cyclohydrolase I (EC 3.5.4.16), encoded by ERR1022468.contigs.RAST.CDS.1757.

Miscellaneous
- Carbon dioxide + Water <=> proton + Bicarbonate in the cytosol. Carboxylic Acid Dissociation (EC 4.2.1.1), encoded by ERR1022468.contigs.RAST.CDS.2066 or ERR1022468.contigs.RAST.CDS.2413.

Biosynthesis of siderophore group nonribosomal peptides
- Water + Isochorismate => 2,3-Dihydro-2,3-dihydroxybenzoate + Pyruvate in the cytosol. isochorismatase (EC 3.3.2.1), encoded by ERR1022468.contigs.RAST.CDS.22.

Squalene and cholesterol synthesis
- Isopentenyl diphosphate <=> Dimethylallyl diphosphate in the cytosol. Isopentenyl-Diphosphate D-Isomerase (EC 5.3.3.2), encoded by ERR1022468.contigs.RAST.CDS.3384 or ERR1022468.contigs.RAST.CDS.2051.

Nitrogen metabolism
- Nicotinamide adenine dinucleotide - reduced + 2 Nitric oxide + 2 O2 => proton + Nicotinamide adenine dinucleotide + 2 Nitrate in the cytosol. nitric oxide dioxygenase (EC 1.14.12.17), encoded by ERR1022468.contigs.RAST.CDS.3553.
- Nicotinamide adenine dinucleotide phosphate - reduced + 2 Nitric oxide + 2 O2 => proton + Nicotinamide adenine dinucleotide phosphate + 2 Nitrate in the cytosol. nitric oxide dioxygenase (EC 1.14.12.17), encoded by ERR1022468.contigs.RAST.CDS.3553.

Oxidative phosphorylation
- Water + Diphosphate => proton + 2 hydrogenphosphate in the cytosol. Inorganic Diphosphatase (EC 3.6.1.1), encoded by ERR1022468.contigs.RAST.CDS.3214.

Others
- Nicotinamide adenine dinucleotide phosphate + Protein dithiol <=> proton + Nicotinamide adenine dinucleotide phosphate - reduced + Protein disulfide in the cytosol. NADPH protein-disulfide oxidoreductase, encoded by ERR1022468.contigs.RAST.CDS.1359.
- Water + Peptide-L-methionine + Oxidized thioredoxin <=> Peptide-L-methionine (R)-S-oxide + Reduced thioredoxin in the cytosol. Peptide-methionine thioredoxin-disulfide S-oxidoreductase, encoded by ERR1022468.contigs.RAST.CDS.3273.

Selenoamino acid metabolism
- ATP + Water + Selenide => AMP + hydrogenphosphate + Selenophosphate in the cytosol. Selenophosphate Synthase (EC 2.7.9.3), encoded by ERR1022468.contigs.RAST.CDS.736.